De Novo Triacylglycerol Biosynthesis TG(18:2(9Z,12Z)/24:0/18:3(6Z,9Z,12Z)) (SMP0156680)

Organism: Bos taurus
Category: Metabolite Pathway / Metabolic
Propagated by homology from SMP0024191

Summary
A triglyceride (TG, triacylglycerol, TAG, or triacylglyceride) is an ester derived from glycerol and three fatty acids. Triglycerides are the main constituents of body fat in humans and other animals, as well as vegetable fat. They are also present in the blood to enable the bidirectional transference of adipose fat and blood glucose from the liver, and are a major component of human skin oils. (Wikipedia) De novo biosynthesis of triglycerides is also known as the phosphatidic acid pathway, and it is mainly associated with the liver and adipose tissue. All membrane-localized enzymes are coloured dark green in the image. First, dihydroxyacetone phosphate (or glycerone phosphate) from glycolysis is used by the cytosolic enzyme glycerol-3-phosphate dehydrogenase [NAD(+)] to synthesize sn-glycerol 3-phosphate. Second, the mitochondrial outer membrane enzyme glycerol-3-phosphate acyltransferase esterifies an acyl-group to the sn-1 position of sn-glycerol 3-phosphate to form 1-acyl-sn-glycerol 3-phosphate (lysophosphatidic acid or LPA). The next three steps are localized to the endoplasmic reticulum membrane. The enzyme 1-acyl-sn-glycerol-3-phosphate acyltransferase converts LPA into phosphatidic acid (1,2-diacyl-sn-glycerol 3-phosphate) by esterifying an acyl-group to the sn-2 position of the glycerol backbone. Next, magnesium-dependent phosphatidate phosphatase catalyzes the conversion of phosphatidic acid into diacylglycerol. Last, the enzyme diacylglycerol O-acyltransferase synthesizes triacylglycerol from diacylglycerol and a fatty acyl-CoA.

Reactions among these elements
1. Dihydroxyacetone phosphate + NADH => Glycerol 3-phosphate + NAD; catalysed by Glycerol-3-phosphate dehydrogenase [NAD(+)], cytoplasmic (GPD1)
2. Linoleoyl-CoA + Glycerol 3-phosphate => Coenzyme A + LysoPA(18:2(9Z,12Z)/0:0); catalysed by Glycerol-3-phosphate acyltransferase (GNPAT), glycerol-3-phosphate acyltransferase
3. LysoPA(18:2(9Z,12Z)/0:0) + Tetracosanoyl-CoA   => Coenzyme A + PA(18:2(9Z,12Z)/24:0); catalysed by 1-Acyl-sn-glycerol-3-phosphate acyltransferase (AGPAT1)
4. PA(18:2(9Z,12Z)/24:0) + Water => DG(18:2(9Z,12Z)/24:0/0:0) + Phosphate; catalysed by Phosphatidate phosphatase
5. DG(18:2(9Z,12Z)/24:0/0:0) + γ-Linolenoyl-CoA => TG(18:2(9Z,12Z)/24:0/18:3(6Z,9Z,12Z)) + Coenzyme A; catalysed by Diacylglycerol O-acyltransferase

Proteins
Glycerol-3-phosphate dehydrogenase [NAD(+)], cytoplasmic (GPD1, Q5EA88)

Metabolites
Coenzyme A; DG(18:2(9Z,12Z)/24:0/0:0); Dihydroxyacetone phosphate; Glycerol 3-phosphate; Hydrogen Ion; Linoleoyl-CoA; LysoPA(18:2(9Z,12Z)/0:0); NAD; NADH; PA(18:2(9Z,12Z)/24:0); Phosphate; Tetracosanoyl-CoA  ; TG(18:2(9Z,12Z)/24:0/18:3(6Z,9Z,12Z)); Water; γ-Linolenoyl-CoA

References
PMID 16305752, PMID 16276094, PMID 11860120, PMID 19393038, PMID 11827942, PMID 12077321